A KEGG organism pathway
Organism: Mycolicibacterium gadium (Prokaryotes > Bacteria > Actinomycetota > Mycolicibacterium)
Projected from a reference pathway through KEGG orthologs, so not all of it need apply to this organism.

Reaction sequence 1
1. Pyruvate => (S)-2-Acetolactate. (S)-2-Acetolactate + CO2 <=> 2 Pyruvate (R00226, EC 2.2.1.6). Catalysed by acetolactate synthase I/II/III large subunit: ilvB (MGAD_18410), MGAD_27500, MGAD_33970; acetolactate synthase I/III small subunit: ilvH (MGAD_18400).
2. (S)-2-Acetolactate <=> 3-Hydroxy-3-methyl-2-oxobutanoic acid (R05071, EC 1.1.1.86). Catalysed by ketol-acid reductoisomerase: ilvC (MGAD_18390).
3. 3-Hydroxy-3-methyl-2-oxobutanoic acid => (R)-2,3-Dihydroxy-3-methylbutanoate. (R)-2,3-Dihydroxy-3-methylbutanoate + NADP+ <=> 3-Hydroxy-3-methyl-2-oxobutanoic acid + NADPH + H+ (R04440, EC 1.1.1.86). Catalysed by ketol-acid reductoisomerase: ilvC.
* Alternative to steps 2-3: (S)-2-Acetolactate => (R)-2,3-Dihydroxy-3-methylbutanoate. (R)-2,3-Dihydroxy-3-methylbutanoate + NADP+ <=> (S)-2-Acetolactate + NADPH + H+ (R04439, EC 1.1.1.86). Catalysed by ketol-acid reductoisomerase: ilvC.
4. (R)-2,3-Dihydroxy-3-methylbutanoate => 3-Methyl-2-oxobutanoic acid. (R)-2,3-Dihydroxy-3-methylbutanoate <=> 3-Methyl-2-oxobutanoic acid + H2O (R04441, EC 4.2.1.9). Catalysed by dihydroxy-acid dehydratase: ilvD (MGAD_45090).
5. 3-Methyl-2-oxobutanoic acid <=> L-Valine. L-Valine + 2-Oxoglutarate <=> 3-Methyl-2-oxobutanoic acid + L-Glutamate (R01214, EC 2.6.1.42). Catalysed by branched-chain amino acid aminotransferase: ilvE (MGAD_04240).
6. New starting compound: 2-Oxobutanoate => (S)-2-Aceto-2-hydroxybutanoate. Pyruvate + 2-Oxobutanoate <=> (S)-2-Aceto-2-hydroxybutanoate + CO2 (R08648, EC 2.2.1.6). Catalysed by acetolactate synthase I/II/III large subunit: ilvB, MGAD_27500, MGAD_33970; acetolactate synthase I/III small subunit: ilvH.
7. (S)-2-Aceto-2-hydroxybutanoate <=> (R)-3-Hydroxy-3-methyl-2-oxopentanoate (R05069, EC 1.1.1.86). Catalysed by ketol-acid reductoisomerase: ilvC.
8. (R)-3-Hydroxy-3-methyl-2-oxopentanoate => (R)-2,3-Dihydroxy-3-methylpentanoate. (R)-2,3-Dihydroxy-3-methylpentanoate + NADP+ <=> (R)-3-Hydroxy-3-methyl-2-oxopentanoate + NADPH + H+ (R05068, EC 1.1.1.86). Catalysed by ketol-acid reductoisomerase: ilvC.
9. (R)-2,3-Dihydroxy-3-methylpentanoate => (S)-3-Methyl-2-oxopentanoic acid. (R)-2,3-Dihydroxy-3-methylpentanoate <=> (S)-3-Methyl-2-oxopentanoic acid + H2O (R05070, EC 4.2.1.9). Catalysed by dihydroxy-acid dehydratase: ilvD.
10. (S)-3-Methyl-2-oxopentanoic acid <=> L-Isoleucine. L-Isoleucine + 2-Oxoglutarate <=> (S)-3-Methyl-2-oxopentanoic acid + L-Glutamate (R02199, EC 2.6.1.42). Catalysed by branched-chain amino acid aminotransferase: ilvE.

Reaction sequence 2
1. Oxaloacetate + Acetyl-CoA => Citrate. Citrate + CoA <=> Acetyl-CoA + H2O + Oxaloacetate (R00351, EC 2.3.3.1). Catalysed by citrate synthase: gltA (MGAD_34590), citA (MGAD_34620).
2. Citrate => Isocitrate. Citrate <=> cis-Aconitate + H2O (R01325, EC 4.2.1.3). Catalysed by aconitate hydratase: acnA (MGAD_11780). Then: Isocitrate <=> cis-Aconitate + H2O (R01900, EC 4.2.1.3). Catalysed by aconitate hydratase: acnA. Alternatively: Citrate <=> Isocitrate (R01324, EC 4.2.1.3). Catalysed by aconitate hydratase: acnA.
3. Isocitrate => 2-Oxoglutarate. Isocitrate + NADP+ <=> Oxalosuccinate + NADPH + H+ (R01899, EC 1.1.1.42). Catalysed by isocitrate dehydrogenase: MGAD_26150. Then: Oxalosuccinate <=> 2-Oxoglutarate + CO2 (R00268, EC 1.1.1.42). Catalysed by isocitrate dehydrogenase: MGAD_26150. Alternatively: Isocitrate + NADP+ <=> 2-Oxoglutarate + CO2 + NADPH + H+ (R00267, EC 1.1.1.42). Catalysed by isocitrate dehydrogenase: MGAD_26150.

Reaction sequence 3
1. L-Glutamate => N-Acetyl-L-glutamate. Acetyl-CoA + L-Glutamate <=> CoA + N-Acetyl-L-glutamate (R00259, EC 2.3.1.1). Catalysed by amino-acid N-acetyltransferase: MGAD_15590; glutamate N-acetyltransferase / amino-acid N-acetyltransferase: argJ (MGAD_05850); N-acetylglutamate synthase: MGAD_48330.
2. N-Acetyl-L-glutamate => N-Acetyl-L-glutamate 5-phosphate. ATP + N-Acetyl-L-glutamate <=> ADP + N-Acetyl-L-glutamate 5-phosphate (R02649, EC 2.7.2.8). Catalysed by acetylglutamate kinase: argB (MGAD_05860).
3. N-Acetyl-L-glutamate 5-phosphate => N-Acetyl-L-glutamate 5-semialdehyde. N-Acetyl-L-glutamate 5-semialdehyde + Orthophosphate + NADP+ <=> N-Acetyl-L-glutamate 5-phosphate + NADPH + H+ (R03443, EC 1.2.1.38). Catalysed by N-acetyl-gamma-glutamyl-phosphate reductase: argC (MGAD_05840).
4. N-Acetyl-L-glutamate 5-semialdehyde => N-Acetylornithine. N-Acetylornithine + 2-Oxoglutarate <=> N-Acetyl-L-glutamate 5-semialdehyde + L-Glutamate (R02283, EC 2.6.1.11). Catalysed by acetylornithine/N-succinyldiaminopimelate aminotransferase: argD (MGAD_05870).
5. N-Acetylornithine => L-Ornithine. N-Acetylornithine + L-Glutamate <=> L-Ornithine + N-Acetyl-L-glutamate (R02282, EC 2.3.1.35). Catalysed by glutamate N-acetyltransferase / amino-acid N-acetyltransferase: argJ.

Reaction sequence 4
1. 3-Methyl-2-oxobutanoic acid + Acetyl-CoA => alpha-Isopropylmalate. alpha-Isopropylmalate + CoA <=> Acetyl-CoA + 3-Methyl-2-oxobutanoic acid + H2O (R01213, EC 2.3.3.13). Catalysed by 2-isopropylmalate synthase: leuA (MGAD_39290).
2. alpha-Isopropylmalate => (2R,3S)-3-Isopropylmalate. alpha-Isopropylmalate <=> 2-Isopropylmaleate + H2O (R03968, EC 4.2.1.33). Catalysed by 3-isopropylmalate/(R)-2-methylmalate dehydratase large subunit: leuC (MGAD_18230); 3-isopropylmalate/(R)-2-methylmalate dehydratase small subunit: leuD (MGAD_18220). Then: (2R,3S)-3-Isopropylmalate <=> 2-Isopropylmaleate + H2O (R04001, EC 4.2.1.33). Catalysed by 3-isopropylmalate/(R)-2-methylmalate dehydratase large subunit: leuC; 3-isopropylmalate/(R)-2-methylmalate dehydratase small subunit: leuD.
3. (2R,3S)-3-Isopropylmalate => 4-Methyl-2-oxopentanoate. (2R,3S)-3-Isopropylmalate + NAD+ <=> (2S)-2-Isopropyl-3-oxosuccinate + NADH + H+ (R04426, EC 1.1.1.85). Catalysed by 3-isopropylmalate dehydrogenase: leuB (MGAD_18300). Then: 4-Methyl-2-oxopentanoate + CO2 <=> (2S)-2-Isopropyl-3-oxosuccinate (R01652). Non-enzymatic.

Reaction sequence 5
1. L-Aspartate => 4-Phospho-L-aspartate. ATP + L-Aspartate <=> ADP + 4-Phospho-L-aspartate (R00480, EC 2.7.2.4). Catalysed by aspartate kinase: ask (MGAD_39200).
2. 4-Phospho-L-aspartate => L-Aspartate 4-semialdehyde. L-Aspartate 4-semialdehyde + Orthophosphate + NADP+ <=> 4-Phospho-L-aspartate + NADPH + H+ (R02291, EC 1.2.1.11). Catalysed by aspartate-semialdehyde dehydrogenase: asd (MGAD_39190).
3. L-Aspartate 4-semialdehyde => L-2,4-Diaminobutanoate. L-Glutamate + L-Aspartate 4-semialdehyde <=> 2-Oxoglutarate + L-2,4-Diaminobutanoate (R06977, EC 2.6.1.76). Catalysed by diaminobutyrate-2-oxoglutarate transaminase: ectB (MGAD_30320).
4. L-2,4-Diaminobutanoate => N(gamma)-Acetyldiaminobutyrate. L-2,4-Diaminobutanoate + Acetyl-CoA <=> N(gamma)-Acetyldiaminobutyrate + CoA (R06978, EC 2.3.1.178). Catalysed by L-2,4-diaminobutyric acid acetyltransferase: ectA (MGAD_30310).
5. N(gamma)-Acetyldiaminobutyrate => Ectoine. N(gamma)-Acetyldiaminobutyrate <=> H2O + Ectoine (R06979, EC 4.2.1.108). Catalysed by L-ectoine synthase: ectC (MGAD_30330).

Reaction sequence 6 (genes listed for only part of it)
1. Pyruvate => (R)-2-Methylmalate. Reaction R07399. No gene is listed for this step.
2. (R)-2-Methylmalate => 2-Methylmaleate. (R)-2-Methylmalate <=> 2-Methylmaleate + H2O (R03896, EC 4.2.1.35). Catalysed by 3-isopropylmalate/(R)-2-methylmalate dehydratase large subunit: leuC; 3-isopropylmalate/(R)-2-methylmalate dehydratase small subunit: leuD.
3. 2-Methylmaleate => D-erythro-3-Methylmalate. 2-Methylmaleate + H2O <=> D-erythro-3-Methylmalate (R03898, EC 4.2.1.35). Catalysed by 3-isopropylmalate/(R)-2-methylmalate dehydratase large subunit: leuC; 3-isopropylmalate/(R)-2-methylmalate dehydratase small subunit: leuD.
4. D-erythro-3-Methylmalate => 2-Oxobutanoate. 2-Oxobutanoate + CO2 + NADH + H+ <=> D-erythro-3-Methylmalate + NAD+ (R00994, EC 1.1.1.85). Catalysed by 3-isopropylmalate dehydrogenase: leuB.

Further reactions
* 2-Oxoglutarate <=> L-Glutamate. L-Alanine + 2-Oxoglutarate <=> Pyruvate + L-Glutamate (R00258, EC 2.6.1.2). Catalysed by alanine-synthesizing transaminase: MGAD_47290.
* 2-Oxoglutarate => Succinyl-CoA. 2 Reduced ferredoxin + Succinyl-CoA + CO2 + 2 H+ <=> 2 Oxidized ferredoxin + 2-Oxoglutarate + CoA (R01197, EC 1.2.7.11, 1.2.7.3). Catalysed by 2-oxoglutarate/2-oxoacid ferredoxin oxidoreductase subunit alpha: MGAD_00470; 2-oxoglutarate/2-oxoacid ferredoxin oxidoreductase subunit beta: orB (MGAD_00480).
* 2-Oxoglutarate => Succinyl-CoA. 2-Oxoglutarate + CoA + NAD+ <=> Succinyl-CoA + CO2 + NADH + H+ (R08549, EC 1.2.1.105). Catalysed by dihydrolipoyl dehydrogenase: lpdA (MGAD_48890); multifunctional 2-oxoglutarate metabolism enzyme: kgd (MGAD_54240).
* 2-Oxoadipate => Glutaryl-CoA. 2-Oxoadipate + CoA + NAD+ <=> Glutaryl-CoA + CO2 + NADH + H+ (R01933, EC 1.2.1.-). Catalysed by dihydrolipoyl dehydrogenase: lpdA.
* Pyruvate => Acetyl-CoA. Pyruvate + CoA + NAD+ <=> Acetyl-CoA + CO2 + NADH + H+ (R00209, EC 1.2.1.104). Catalysed by pyruvate dehydrogenase E1 component subunit alpha: pdhA (MGAD_22510); pyruvate dehydrogenase E1 component subunit beta: acoB (MGAD_22520); pyruvate dehydrogenase E1 component: aceE (MGAD_02990); dihydrolipoyl dehydrogenase: lpdA; pyruvate dehydrogenase E2 component (dihydrolipoyllysine-residue acetyltransferase): MGAD_04180, MGAD_22530.
* Pyruvate => Acetyl-CoA. 2 Reduced ferredoxin + Acetyl-CoA + CO2 + 2 H+ <=> 2 Oxidized ferredoxin + Pyruvate + CoA (R01196, EC 1.2.7.11). Catalysed by 2-oxoglutarate/2-oxoacid ferredoxin oxidoreductase subunit alpha: MGAD_00470; 2-oxoglutarate/2-oxoacid ferredoxin oxidoreductase subunit beta: orB.
* 3-Methyl-2-oxobutanoic acid => 2-Methylpropanoyl-CoA. 3-Methyl-2-oxobutanoic acid + CoA + NAD+ <=> 2-Methylpropanoyl-CoA + CO2 + NADH + H+ (R01210, EC 1.2.1.25). Catalysed by 2-oxoisovalerate dehydrogenase E1 component subunit alpha: MGAD_57910; 2-oxoisovalerate dehydrogenase E1 component subunit beta: MGAD_57920; dihydrolipoyl dehydrogenase: lpdA; 2-oxoisovalerate dehydrogenase E2 component (dihydrolipoyl transacylase): MGAD_57930; 2-oxoisovalerate dehydrogenase E1 component: MGAD_17340, bkdA (MGAD_50620).
* 2-Oxobutanoate <=> (S)-2-Aminobutanoate. (S)-2-Aminobutanoate + 2-Oxoglutarate <=> 2-Oxobutanoate + L-Glutamate (R10991, EC 2.6.1.42). Catalysed by branched-chain amino acid aminotransferase: ilvE.
* (S)-3-Methyl-2-oxopentanoic acid => (S)-2-Methylbutanoyl-CoA. (S)-3-Methyl-2-oxopentanoic acid + CoA + NAD+ <=> (S)-2-Methylbutanoyl-CoA + CO2 + NADH + H+ (R03171, EC 1.2.1.25). Catalysed by 2-oxoisovalerate dehydrogenase E1 component subunit alpha: MGAD_57910; 2-oxoisovalerate dehydrogenase E1 component subunit beta: MGAD_57920; dihydrolipoyl dehydrogenase: lpdA; 2-oxoisovalerate dehydrogenase E2 component (dihydrolipoyl transacylase): MGAD_57930; 2-oxoisovalerate dehydrogenase E1 component: MGAD_17340, bkdA.
* alpha-Isopropylmalate => (2R,3S)-3-Isopropylmalate. (2R,3S)-3-Isopropylmalate <=> alpha-Isopropylmalate (R10170, EC 4.2.1.33). Catalysed by 3-isopropylmalate/(R)-2-methylmalate dehydratase large subunit: leuC; 3-isopropylmalate/(R)-2-methylmalate dehydratase small subunit: leuD.
* (2R,3S)-3-Isopropylmalate => 4-Methyl-2-oxopentanoate. (2R,3S)-3-Isopropylmalate + NAD+ <=> 4-Methyl-2-oxopentanoate + CO2 + NADH + H+ (R10052, EC 1.1.1.85). Catalysed by 3-isopropylmalate dehydrogenase: leuB.
* 4-Methyl-2-oxopentanoate <=> L-Leucine. L-Leucine + 2-Oxoglutarate <=> 4-Methyl-2-oxopentanoate + L-Glutamate (R01090, EC 2.6.1.42). Catalysed by branched-chain amino acid aminotransferase: ilvE.
* 4-Methyl-2-oxopentanoate => 3-Methylbutanoyl-CoA. 4-Methyl-2-oxopentanoate + CoA + NAD+ <=> 3-Methylbutanoyl-CoA + CO2 + NADH + H+ (R01651, EC 1.2.1.25). Catalysed by 2-oxoisovalerate dehydrogenase E1 component subunit alpha: MGAD_57910; 2-oxoisovalerate dehydrogenase E1 component subunit beta: MGAD_57920; dihydrolipoyl dehydrogenase: lpdA; 2-oxoisovalerate dehydrogenase E2 component (dihydrolipoyl transacylase): MGAD_57930; 2-oxoisovalerate dehydrogenase E1 component: MGAD_17340, bkdA.
* 2-(2'-Methylthio)ethylmalic acid <=> 3-(2'-Methylthio)ethylmalic acid (R08620, EC 4.2.1.170). Catalysed by 3-isopropylmalate/(R)-2-methylmalate dehydratase large subunit: leuC.
* Links 2-Oxo-5-methylthiopentanoic acid and Homomethionine. 2-Oxo-5-methylthiopentanoic acid + L-Amino acid <=> Homomethionine + 2-Oxo acid (R08622, EC 2.6.1.-). Catalysed by branched-chain amino acid aminotransferase: ilvE.
* 2-(3'-Methylthio)propylmalic acid <=> 3-(3'-Methylthio)propylmalic acid (R08624, EC 4.2.1.170). Catalysed by 3-isopropylmalate/(R)-2-methylmalate dehydratase large subunit: leuC.
* Links 2-Oxo-6-methylthiohexanoic acid and Dihomomethionine. 2-Oxo-6-methylthiohexanoic acid + L-Amino acid <=> Dihomomethionine + 2-Oxo acid (R08626, EC 2.6.1.-). Catalysed by branched-chain amino acid aminotransferase: ilvE.
* 2-(4'-Methylthio)butylmalic acid <=> 3-(4'-Methylthio)butylmalic acid (R08628, EC 4.2.1.170). Catalysed by 3-isopropylmalate/(R)-2-methylmalate dehydratase large subunit: leuC.
* 2-(5'-Methylthio)pentylmalic acid <=> 3-(5'-Methylthio)pentylmalic acid (R08634, EC 4.2.1.170). Catalysed by 3-isopropylmalate/(R)-2-methylmalate dehydratase large subunit: leuC.
* 2-(6'-Methylthio)hexylmalic acid <=> 3-(6'-Methylthio)hexylmalic acid (R08641, EC 4.2.1.170). Catalysed by 3-isopropylmalate/(R)-2-methylmalate dehydratase large subunit: leuC.
* 2-(7'-Methylthio)heptylmalic acid <=> 3-(7'-Methylthio)heptylmalic acid (R08645, EC 4.2.1.170). Catalysed by 3-isopropylmalate/(R)-2-methylmalate dehydratase large subunit: leuC.

This pathway is 2-Oxocarboxylic acid metabolism - Mycolicibacterium gadium.
KEGG pathway mgad01210
Class: Pathway map

2-Oxocarboxylic acids, also called 2-oxo acids and alpha-keto acids, are the most elementary set of metabolites that includes pyruvate (2-oxopropanoate), 2-oxobutanoate, oxaloacetate (2-oxosuccinate) and 2-oxoglutarate. This diagram illustrates the architecture of chain extension and modification reaction modules for 2-oxocarboxylic acids. The chain extension module RM001 is a tricarboxylic pathway where acetyl-CoA derived carbon is used to extend the chain length by one. The chain modification modules RM002 (including RM032) and RM033, together with a reductive amination step (RC00006 or RC00036), generate basic and branched-chain amino acids, respectively. The modification module RM030 is used in the biosynthesis of glucosinolates, a class of plant secondary metabolites, for conversion to oxime followed by addition of thio-glucose moiety. Furthermore, the chain extension from 2-oxoadipate to 2-oxosuberate is followed by coenzyme B biosynthesis in methonogenic archaea.

Modules complete in this genome
* Valine/isoleucine biosynthesis, pyruvate => valine / 2-oxobutanoate => isoleucine (M00019)
* Ornithine biosynthesis, glutamate => ornithine (M00028)
* Ectoine biosynthesis, aspartate => ectoine (M00033)
* Citrate cycle, first carbon oxidation, oxaloacetate => 2-oxoglutarate (M00010)
* Citrate cycle, second carbon oxidation, 2-oxoglutarate => oxaloacetate (M00011)
* Leucine biosynthesis, 2-oxoisovalerate => 2-oxoisocaproate (M00432)
* Pyruvate oxidation, pyruvate => acetyl-CoA (M00307)

Related pathways
* Citrate cycle (TCA cycle); Arginine biosynthesis; Alanine, aspartate and glutamate metabolism; Glycine, serine and threonine metabolism; Cysteine and methionine metabolism; Valine, leucine and isoleucine biosynthesis; Lysine biosynthesis; Lysine degradation; Pyruvate metabolism; Propanoate metabolism; Methane metabolism
